One subsystem of GCA_002222615.2 (dienerlab/2026_strain_course), a genome-scale metabolic model of an organism or community that the file does not name: 3 reactions and 1 gene.

1. rxn04674, EC 2.1.1.163
   S-Adenosyl-L-methionine + Demethylphylloquinone -> H+ + S-Adenosyl-homocysteine + Vitamin K1  (cytosol)
   Genes: CP022412_2_1446

2. S-adenosylmethione:2-demthylmenaquinole methyltransferase (menaquinone 8), EC 2.1.1.163
   S-Adenosyl-L-methionine + 2-Demethylmenaquinol 8 -> H+ + S-Adenosyl-homocysteine + Menaquinol 8  (cytosol)
   Genes: CP022412_2_1446

3. RXN-9220, EC 2.1.1.163
   S-Adenosyl-L-methionine + 2-[(2E,6E,10E,14E,18E)-3,7,11,15,19,23-hexamethyltetracosa-2,6,10,14,18,22-hexaen-1-yl]naphthalene-1,4-diol -> H+ + S-Adenosyl-homocysteine + Menaquinol6  (cytosol)
   Genes: CP022412_2_1446

Subsystem: menaquinol-6 biosynthesis